Lysine degradation - Rhizobium sp. SRDI969
KEGG pathway rhis00310
Organism: Rhizobium sp. SRDI969 (Prokaryotes > Bacteria > Alphaproteobacteria > Rhizobium)
Derived from the reference map by orthology, which does not show that the pathway is active here.
Only part of this genome's gene assignments is listed here.
Class: Metabolism > Amino acid metabolism

[Reactions]
(S)-2-Hydroxyglutarate => 2-Oxoglutarate. (S)-2-Hydroxyglutarate + Quinone <=> 2-Oxoglutarate + Hydroquinone (R12217, EC 1.1.5.13). Catalysed by (S)-2-hydroxyglutarate dehydrogenase: lhgO (N2A41_28210).
[Dihydrolipoyllysine-residue succinyltransferase] S-glutaryldihydrolipoyllysine => Glutaryl-CoA. Glutaryl-CoA + Enzyme N6-(dihydrolipoyl)lysine <=> CoA + [Dihydrolipoyllysine-residue succinyltransferase] S-glutaryldihydrolipoyllysine (R02571, EC 2.3.1.61). Catalysed by 2-oxoglutarate dehydrogenase E2 component (dihydrolipoamide succinyltransferase): odhB (N2A41_20905).
Enzyme N6-(dihydrolipoyl)lysine => Enzyme N6-(lipoyl)lysine. Enzyme N6-(dihydrolipoyl)lysine + NAD+ <=> Enzyme N6-(lipoyl)lysine + NADH + H+ (R07618, EC 1.8.1.4). Catalysed by dihydrolipoyl dehydrogenase: lpdA (N2A41_09240), lpdA (N2A41_20885), lpdA (N2A41_32130).
L-Lysine <=> (3S)-3,6-Diaminohexanoate (R00461, EC 5.4.3.2). Catalysed by lysine 2,3-aminomutase: N2A41_21565.
D-Lysine <=> 6-Amino-2-oxohexanoate. D-Lysine + 2-Oxo acid <=> 6-Amino-2-oxohexanoate + D-Amino acid (R02851, EC 2.6.1.21). Catalysed by D-alanine transaminase: N2A41_09335.
4-Trimethylammoniobutanal => 4-Trimethylammoniobutanoate. 4-Trimethylammoniobutanal + NAD+ + H2O <=> 4-Trimethylammoniobutanoate + NADH + H+ (R03283, EC 1.2.1.3). Catalysed by aldehyde dehydrogenase (NAD+): N2A41_26375.
